Steroid hormone biosynthesis in Eggerthella sp. (strain YY7918)
Subsystem of Path2Models BMID000000141352, a genome-scale metabolic model of Eggerthella sp. (strain YY7918). It holds 1 reaction and 1 gene.
The model assigns no subsystems; reactions are grouped by the KEGG pathway of their KEGG reaction, so a group may be only a fragment of its pathway. Arrows are two-way because the pipeline did not curate directions.

1. Pregnanediol:NAD+ oxidoreductase (MNXR5923_i), EC 1.1.1.53
   H(+) + NADH(2-) + 3beta-hydroxy-5beta-pregnan-20-one ⇌ Pregnanediol + NAD(+)  (intracellular)
   Genes: EGYY_18220